Organism: Mus musculus
Category: Metabolic
Propagated by homology from PW037726

Description
A triglyceride (TG, triacylglycerol, TAG, or triacylglyceride) is an ester derived from glycerol and three fatty acids. Triglycerides are the main constituents of body fat in humans and other animals, as well as vegetable fat. They are also present in the blood to enable the bidirectional transference of adipose fat and blood glucose from the liver, and are a major component of human skin oils. (Wikipedia) De novo biosynthesis of triglycerides is also known as the phosphatidic acid pathway, and it is mainly associated with the liver and adipose tissue. All membrane-localized enzymes are coloured dark green in the image. First, dihydroxyacetone phosphate (or glycerone phosphate) from glycolysis is used by the cytosolic enzyme glycerol-3-phosphate dehydrogenase [NAD(+)] to synthesize sn-glycerol 3-phosphate. Second, the mitochondrial outer membrane enzyme glycerol-3-phosphate acyltransferase esterifies an acyl-group to the sn-1 position of sn-glycerol 3-phosphate to form 1-acyl-sn-glycerol 3-phosphate (lysophosphatidic acid or LPA). The next three steps are localized to the endoplasmic reticulum membrane. The enzyme 1-acyl-sn-glycerol-3-phosphate acyltransferase converts LPA into phosphatidic acid (1,2-diacyl-sn-glycerol 3-phosphate) by esterifying an acyl-group to the sn-2 position of the glycerol backbone. Next, magnesium-dependent phosphatidate phosphatase catalyzes the conversion of phosphatidic acid into diacylglycerol. Last, the enzyme diacylglycerol O-acyltransferase synthesizes triacylglycerol from diacylglycerol and a fatty acyl-CoA.

Reactions among these elements
1. Dihydroxyacetone phosphate + NADH => Glycerol 3-phosphate + NAD; catalyst: Glycerol-3-phosphate dehydrogenase [NAD(+)], cytoplasmic (Gpd1)
2. Docosanoyl-CoA + Glycerol 3-phosphate => Coenzyme A + LysoPA(22:0/0:0); catalyst: Glycerol-3-phosphate acyltransferase (Gpam)
3. LysoPA(22:0/0:0) + Isotetracosanoyl-CoA => Coenzyme A + PA(22:0/i-24:0); catalyst: 1-Acyl-sn-glycerol-3-phosphate acyltransferase (Agpat2)
4. PA(22:0/i-24:0) + Water => DG(22:0/i-24:0/0:0) + Phosphate; catalyst: Phosphatidate phosphatase (Lpin1)
5. DG(22:0/i-24:0/0:0) + Isoheneicosanoyl-CoA => TG(22:0/i-24:0/i-21:0) + Coenzyme A; catalyst: Diacylglycerol O-acyltransferase

Proteins
Glycerol-3-phosphate dehydrogenase [NAD(+)], cytoplasmic (Gpd1, P13707); Glycerol-3-phosphate dehydrogenase [NAD(+)], cytoplasmic (Gpd1, Q5DTS5); Glycerol-3-phosphate acyltransferase; 1-acyl-sn-glycerol-3-phosphate acyltransferase

Genes in the diagram
Gpam, Agpat1, Lpin1, Dgat1

Metabolites
Coenzyme A; DG(22:0/i-24:0/0:0); Dihydroxyacetone phosphate; Docosanoyl-CoA; Glycerol 3-phosphate; Hydrogen Ion; Isoheneicosanoyl-CoA; Isotetracosanoyl-CoA; LysoPA(22:0/0:0); NAD; NADH; PA(22:0/i-24:0); Phosphate; TG(22:0/i-24:0/i-21:0); Water

Pathway: De Novo Triacylglycerol Biosynthesis TG(22:0/i-24:0/i-21:0) (PW144206)